filtered-Reactions.tbl (DriesClose/Validation-PaRMMoSaHN): ubiquinol-8 biosynthesis (eukaryotic)
Organism: an organism or community that the file does not name
4 reactions and 1 gene.

1. rxn03391, EC 2.1.1.201
   S-Adenosyl-L-methionine + 2-Hexaprenyl-6-methoxy-1,4-benzoquinone -> H+ + S-Adenosyl-homocysteine + 2-Hexaprenyl-3-methyl-6-methoxy-1,4-benzoquinone  (cytosol)
   Genes: KDHFCO_03975

2. rxn03397_c0, EC 2.1.1.201
   S-Adenosyl-L-methionine + 2-Octaprenyl-6-methoxy-1,4-benzoquinone -> H+ + S-Adenosyl-homocysteine + 2-Octaprenyl-3-methyl-6-methoxy-1,4-benzoquinone  (cytosol)
   Genes: KDHFCO_03975

3. 2-Octaprenyl-6-methoxy-benzoquinol methylase, EC 2.1.1.201
   S-Adenosyl-L-methionine + 2-Octaprenyl-6-methoxy-1,4-benzoquinol -> H+ + S-Adenosyl-homocysteine + 2-Octaprenyl3-methyl-6-methoxy- 1,4-benzoquinol  (cytosol)
   Genes: KDHFCO_03975

4. R08774, EC 2.1.1.201
   S-Adenosyl-L-methionine + 2-Polyprenyl-6-methoxy-1,4-benzoquinone -> H+ + S-Adenosyl-homocysteine + 2-Polyprenyl-3-methyl-6-methoxy-1,4-benzoquinone  (cytosol)
   Genes: KDHFCO_03975